Organism: Escherichia coli (strain B / BL21-DE3)
Category: Metabolic
Propagated by homology from PW002072

## Description
Adenosine is first incorporated into the cytosol through either a nupG or a nupC transporter. Once in the cytosol, adenosine is degraded into adenine by reacting with a water and a adenosine nucleosidase, releasing a D-ribofuranose and a adenine. The adenine then reacts with a PRPP through a adenine phosphoribosyltransferase resulting in the release of a pyrophosphate and an AMP . The AMP in turn reacts with a water molecule through a AMP nucleosidase resulting in the release of a D-ribofuranose 5-phosphate and a adenine.

Pathway: Adenine and Adenosine Salvage III (PW560430)